A KEGG organism pathway
Organism: Agathobacter rectalis M104/1 (Prokaryotes > Bacteria > Clostridia > Agathobacter)
Genes are placed on KEGG's reference pathway by orthology. The organism may not use every step.

## Reactions
- Hexanoyl-CoA => trans-Hex-2-enoyl-CoA. Hexanoyl-CoA + FAD <=> trans-Hex-2-enoyl-CoA + FADH2 (R04751, EC 1.3.8.1). Catalysed by butyryl-CoA dehydrogenase: ERE_22560.
- 3-Oxohexanoyl-CoA <=> Butanoyl-CoA + Acetyl-CoA. Acetyl-CoA + Butanoyl-CoA <=> CoA + 3-Oxohexanoyl-CoA (R01177, EC 2.3.1.9). Catalysed by acetyl-CoA C-acetyltransferase: ERE_22580.
- Butanoyl-CoA => Crotonoyl-CoA. Butanoyl-CoA + FAD <=> FADH2 + Crotonoyl-CoA (R01175, EC 1.3.8.1). Catalysed by butyryl-CoA dehydrogenase: ERE_22560.
- Acetoacetyl-CoA <=> Acetyl-CoA. 2 Acetyl-CoA <=> CoA + Acetoacetyl-CoA (R00238, EC 2.3.1.9). Catalysed by acetyl-CoA C-acetyltransferase: ERE_22580.
- Hexadecanoic acid <=> Palmitoyl-CoA. ATP + Hexadecanoic acid + CoA <=> AMP + Palmitoyl-CoA + Diphosphate (R01280, EC 6.2.1.3). Catalysed by long-chain-fatty-acid---CoA ligase: ERE_20870.

This pathway is Fatty acid degradation - Agathobacter rectalis M104/1.
KEGG pathway era00071
Class: Metabolism > Lipid metabolism

## Modules complete in this genome
- beta-Oxidation, acyl-CoA synthesis (M00086)
